D-Glutamine and D-glutamate metabolism in Cyanothece sp. (strain ATCC 51142)
Subsystem of Path2Models BMID000000140789, a genome-scale metabolic model of Cyanothece sp. (strain ATCC 51142). It holds 7 reactions and 8 genes.
The model assigns no subsystems; reactions are grouped by the KEGG pathway of their KEGG reaction, so a group may be only a fragment of its pathway. Arrows are two-way because the pipeline did not curate directions.

1. L-Glutamine amidohydrolase, EC 1.4.1.13, 1.4.7.1, 3.5.1.2, 3.5.1.38, 4.3.3.6, 6.3.5.4, 6.3.5.5
   H2O + L-glutamine zwitterion ⇌ NH4(+) + L-glutamate  (intracellular)
   Genes: cce_2244 or cce_2765 or cce_4432
   KEGG R00256

2. L-Glutamate:NADP+ oxidoreductase (deaminating), EC 1.4.1.13, 1.4.1.2, 1.4.1.3, 1.4.1.4
   H2O + NADP(+) + L-glutamate ⇌ H(+) + NH4(+) + 2-oxoglutarate + NADPH  (intracellular)
   Genes: cce_0997 or cce_2693
   KEGG R00248

3. L-glutamate:NAD+ oxidoreductase (deaminating), EC 1.4.1.2, 1.4.1.3, 1.4.1.4
   H2O + NAD(+) + L-glutamate ⇌ H(+) + NADH(2-) + NH4(+) + 2-oxoglutarate  (intracellular)
   Genes: cce_0997 or cce_2693
   KEGG R00243

4. D-Glutamine amidohydrolase, EC 3.5.1.2, 3.5.1.35, 3.5.1.38
   NH4(+) + D-glutamate ⇌ D-glutamine + H2O  (intracellular)
   Genes: cce_2244 or cce_2765
   KEGG R01579

5. glutamate racemase, EC 5.1.1.3
   L-glutamate ⇌ D-glutamate  (intracellular)
   Genes: cce_2466
   KEGG R00260

6. UDP-N-acetylmuramoyl-L-alanine:D-glutamate ligase(ADP-forming), EC 6.3.2.9
   H(+) + ADP + phosphate + UDP-N-acetylmuramoyl-L-alanyl-D-glutamate(4-) ⇌ UDP-N-acetylmuramoyl-L-alaninate(3-) + ATP + D-glutamate  (intracellular)
   Genes: cce_0240
   KEGG R02783

7. UDP-N-acetylmuramate:L-alanine ligase (ADP-forming), EC 6.3.2.8
   H(+) + UDP-N-acetylmuramoyl-L-alaninate(3-) + ADP + phosphate ⇌ ATP + L-alanine zwitterion + UDP-N-acetyl-alpha-D-muramate  (intracellular)
   Genes: cce_2373
   KEGG R03193